Model Exported from COBRA Toolbox (hongzhonglu/yeast_GEM_multi_omics_analysis): N-glycan biosynthesis
Organism: Saccharomyces cerevisiae S288C
9 reactions and 20 genes.

1. alpha 1,2-mannosyltransferase
   beta-D-mannosyldiacetylchitobiosyldiphosphodolichol + GDP-alpha-D-mannose + H+ -> alpha-D-mannosyl-beta-D-mannosyldiacetylchitobiosyldiphosphodolichol + GDP  (cytoplasm)
   Genes: KTR4 [YBR199W] or KTR3 [YBR205W] or KRE2 [YDR483W] or YUR1 [YJL139C] or KTR2 [YKR061W] or KTR5 [YNL029C] or KTR1 [YOR099W] or KTR6 [YPL053C]
   Note: model.S(604,171) curated (PR #222)

2. dolichyl-phosphate D-mannosyltransferase
   dolichyl phosphate + GDP-alpha-D-mannose -> dolichyl D-mannosyl phosphate + GDP + H+  (cytoplasm)
   Genes: DPM1 [YPR183W]
   Note: model.S(601,318) curated (PR #222)

3. dolichyl-phosphate-mannose--protein mannosyltransferase
   dolichyl D-mannosyl phosphate -> dolichyl phosphate + mannan  (cytoplasm)
   Genes: (PMT2 [YAL023C] and PMT1 [YDL095W]) or PMT5 [YDL093W] or PMT4 [YJR143C] or PMT3 [YOR321W]
   Note: model.S(602,319) curated (PR #222)

4. dolichyl beta-D-glucosyl phosphate:D-Glc-alpha-(1->3)-D-Glc-alpha-(1->3)-D-Man-alpha-(1->2)-D-Man-alpha-(1->2)-D-Man-alpha-(1->3)-[D-Man-alpha-(1->2)-D-Man-alpha-(1->3)-[D-Man-alpha-(1->2)-D-Man-alpha-(1->6)]-D-Man-alpha-(1->6)]-D-Man-beta-(1->4)-D-GlcNAc-beta-(1->4)-D-GlcNAc-diphosphodolichol alpha-1,2-glucosyltransferase
   H+ + Dolichyl beta-D-glucosyl phosphate + G10599 <-> dolichyl phosphate + G00008  (cytoplasm)
   Genes: DIE2 [YGR227W]
   Note: added after new annotation (PR #142) | model.S(602,3618) curated (PR #222)

5. dolichyl beta-D-glucosyl phosphate:D-Man-alpha-(1->2)-D-Man-alpha-(1->2)-D-Man-alpha-(1->3)-[D-Man-alpha-(1->2)-D-Man-alpha-(1->3)-[D-Man-alpha-(1->2)-D-Man-alpha-(1->6)]-D-Man-alpha-(1->6)]-D-Man-beta-(1->4)-D-GlcNAc-beta-(1->4)-D-GlcNAc-diphosphodolichol alpha-1,3-glucosyltransferase
   H+ + Dolichyl beta-D-glucosyl phosphate + G00007 <-> dolichyl phosphate + G10598  (cytoplasm)
   Genes: ALG6 [YOR002W]
   Note: added after new annotation (PR #142) | model.S(602,3681) curated (PR #222)

6. dolichyl beta-D-glucosyl phosphate:D-Glc-alpha-(1->3)-D-Man-alpha-(1->2)-D-Man-alpha-(1->2)-D-Man-alpha-(1->3)-[D-Man-alpha-(1->2)-D-Man-alpha-(1->3)-[D-Man-alpha-(1->2)-D-Man-alpha-(1->6)]-D-Man-alpha-(1->6)]-D-Man-beta-(1->4)-D-GlcNAc-beta-(1->4)-D-GlcNAc-diphosphodolichol alpha-1,3-glucosyltransferase
   H+ + Dolichyl beta-D-glucosyl phosphate + G10598 <-> dolichyl phosphate + G10599  (cytoplasm)
   Genes: ALG8 [YOR067C]
   Note: added after new annotation (PR #142) | model.S(602,3682) curated (PR #222)

7. UDP-N-acetylglucosamine transferase subunit ALG14 (Asparagine-linked glycosylation protein 14)
   UDP-N-acetyl-alpha-D-glucosamine + N-Acetyl-D-glucosaminyldiphosphodolichol <-> H+ + UDP + N,N'-Chitobiosyldiphosphodolichol  (cytoplasm)
   Genes: ALG14 [YBR070C] and ALG13 [YGL047W]
   Note: added after new annotation (PR #142)

8. Glucosidase 2 subunit alpha (EC 3.2.1.84) (Alpha-glucosidase II subunit alpha) (Glucosidase II subunit alpha) (Reversal of TOR2 lethality protein 2)
   H2O + G00171 <-> D-glucose + G00010  (cytoplasm)
   Genes: ROT2 [YBR229C]
   Note: added after new annotation (PR #142)

9. Glucosidase 2 subunit alpha (EC 3.2.1.84) (Alpha-glucosidase II subunit alpha) (Glucosidase II subunit alpha) (Reversal of TOR2 lethality protein 2)
   H2O + G00010 <-> D-glucose + G00011  (cytoplasm)
   Genes: ROT2 [YBR229C]
   Note: added after new annotation (PR #142)